Roseibacterium-elongatum (paromita98/RECONSTRUCTION-OF-GENOME-SCALE-METABOLIC-MODEL): sedoheptulose bisphosphate bypass
Organism: Roseicyclus elongatus
4 reactions and 1 gene.

1. D-fructose-1,6-bisphosphate D-glyceraldehyde-3-phosphate-lyase (glycerone-phosphate-forming) (rxn00786_c0), EC 4.1.2.13, 4.1.2.7
   D-fructose-1,6-bisphosphate <-> Glycerone-phosphate + Glyceraldehyde3-phosphate  (cytosol)
   Genes: NZ_CP004372_1_2376850_2375984
   KEGG R01068; MetaNetX MNXR99459

2. Sedoheptulose 1,7-bisphosphate D-glyceraldehyde-3-phosphate-lyase (rxn01334_c0), EC 4.1.2.13, 4.1.2.7
   Sedoheptulose 1,7-bisphosphate <-> Glycerone-phosphate + D-Erythrose4-phosphate  (cytosol)
   Genes: NZ_CP004372_1_2376850_2375984
   KEGG R01829; MetaNetX MNXR99461

3. D-Fructose 1-phosphate D-glyceraldehyde-3-phosphate-lyase (rxn01870_c0), EC 4.1.2.13, 4.1.2.7
   D-fructose-1-phosphate <-> Glycerone-phosphate + D-Glyceraldehyde  (cytosol)
   Genes: NZ_CP004372_1_2376850_2375984
   KEGG R02568; MetaNetX MNXR99460

4. beta-D-fructose-1,6-bisphosphate D-glyceraldehyde-3-phosphate-lyase (glycerone-phosphate-forming) (rxn15116_c0), EC 4.1.2.13, 4.1.2.7
   1,6-di-O-phosphonato-beta-D-fructofuranose <-> Glycerone-phosphate + Glyceraldehyde3-phosphate  (cytosol)
   Genes: NZ_CP004372_1_2376850_2375984